B_fragilis_HM_713 (behzadk/ParaGEM): genome-scale metabolic model of an organism or community that the file does not name
File B_fragilis_HM_713.xml in the GitHub repository behzadk/ParaGEM.

The model has 1438 reactions, 1041 metabolites and 660 genes. Metabolites by compartment: cytosol 726, periplasm 168, extracellular space 147.
The model file names no subsystems; reactions are grouped by the subsystem or pathway that their identifiers have in BiGG, VMH, KEGG or MetaCyc, so a group may be only a fragment of its pathway.

Subsystems (reactions, genes):
- Exchange and demand reactions: 145, 0
- Cell Envelope Biosynthesis: 118, 43
- Cofactor and Prosthetic Group Biosynthesis: 113, 90
- Transport, Inner Membrane: 106, 26
- Nucleotide Salvage Pathway: 100, 42
- Glycerophospholipid metabolism: 89, 12
- Alternate Carbon Metabolism: 76, 76
- Transport: 71, 50
- Transport, Outer Membrane Porin: 67, 6
- Transport, extracellular: 38, 21
- Murein Recycling: 29, 16
- Inorganic Ion Transport and Metabolism: 24, 16
- Purine and Pyrimidine Biosynthesis: 23, 27
- Tyrosine, Tryptophan, and Phenylalanine Metabolism: 23, 26
- Lipopolysaccharide Biosynthesis / Recycling: 21, 15
- Arginine and proline metabolism: 20, 15
- Glycolysis / Gluconeogenesis: 18, 27
- Reactions with no subsystem: 16, 10
- Membrane Lipid Metabolism: 15, 7
- Valine, leucine, and isoleucine metabolism: 15, 11
- Histidine metabolism: 15, 13
- Transport, Outer Membrane: 14, 7
- Methionine Metabolism: 14, 10
- Folate Metabolism: 13, 11
- Pentose phosphate pathway: 13, 14
- Murein Biosynthesis: 12, 7
- Threonine and Lysine Metabolism: 12, 13
- Cysteine Metabolism: 11, 20
- Oxidative Phosphorylation: 10, 13
- Nitrogen metabolism: 9, 7
- Glycine and Serine Metabolism: 9, 9
- Citric Acid Cycle: 8, 9
- Amino Acid Metabolism: 8, 5
- Alanine and Aspartate Metabolism: 8, 12
- Pyruvate metabolism: 7, 9
- Vitamins and Cofactor Biosynthesis: 7, 5
- Mannan Metabolism: 6, 2
- Glutamate metabolism: 6, 8
- NAD Metabolism: 6, 7
- Methylglyoxal Metabolism: 5, 7
- Energy Metabolism: 5, 4
- Amino acids and related molecules: 5, 3
- Coenzymes and prosthetic groups: 4, 2
- TCA cycle: 4, 5
- Pyrimidine metabolism: 4, 3
- Fatty Acid Metabolism: 4, 0
- Galactose metabolism: 4, 2
- Xylan Metabolism: 4, 2
- Anaplerotic Reactions: 4, 4
- Fatty Acid Degradation: 3, 2
- Nucleotide Metabolism: 3, 3
- Starch metabolism: 3, 2
- Butanoate metabolism: 3, 3
- Fatty acid activation: 3, 2
- Central Metabolism: 3, 4
- Glycine, serine, alanine, and threonine metabolism: 3, 3
- Propanoate metabolism: 2, 2
- Nucleotides: 2, 3
- Purine metabolism: 2, 1
- Carbohydrates and related molecules: 2, 1
- Starch and sucrose metabolism: 2, 3
- Riboflavin metabolism: 2, 3
- Glucan Metabolism: 2, 3
- Nitrite metabolism: 2, 2
- Laminarine Metabolism: 2, 3
- Fructose and mannose metabolism: 2, 1
- Biomass and maintenance functions: 2, 3
- Respiration: 2, 2
- Ubiquinone and other terpenoid-quinone biosynthesis: 1, 1
- Pentose and glucuronate interconversions: 1, 1
- IMP Biosynthesis: 1, 1
- Glycerolipid metabolism: 1, 1
- Tryptophan metabolism: 1, 0
- Phenylalanine, tyrosine and tryptophan biosynthesis: 1, 2
- Alanine, aspartate and glutamate metabolism: 1, 1
- Alternate Carbon and Nitrogen source, Amines and Polyamines Metabolism: 1, 1
- Lysine biosynthesis: 1, 1
- Pyrimidine catabolism: 1, 1
- Iron uptake and metabolism: 1, 0
- Respiratory chain: 1, 2
- Glycine, serine and threonine metabolism: 1, 0
- One carbon pool by folate: 1, 2
- Putative Transporters: 1, 1
- Glycogen Metabolism: 1, 1
- Calvin cycle/Pentose phosphate pathway: 1, 1
- Tyrosine metabolism: 1, 1
- Terpenoid backbone biosynthesis: 1, 1
- Nicotinate and nicotinamide metabolism: 1, 1
- Nitrate Reduction Pathway: 1, 0
- Folate biosynthesis: 1, 1
- Aromatic Acid Breakdown: 1, 1
- Vitamin B6 metabolism: 1, 1
- Pyridoxine Metabolism: 1, 1
- Raffinose Metabolism: 1, 1
- Alternate Carbon source: 1, 1
- Secondary transporters: 1, 1
- Cofactor Metabolism: 1, 0
- Glycogen and sucrose metabolism: 1, 1
- Glyoxylate and dicarboxylate metabolism: 1, 0
- FUM transport: 1, 1
- Lipopolysaccharide biosynthesis: 1, 1
- Cofactor and Prosthetic Group Metabolism: 1, 6
- Aminosugar metabolism: 1, 1

Biomass reaction Biomass reaction: 0.00022315 10-Formyltetrahydrofolate [cytosol] + 0.514035 L-Alanine [cytosol] + 0.00022315 S-Adenosyl-L-methionine [cytosol] + 0.295991 L-Arginine [cytosol] + 0.241217 L-Asparagine [cytosol] + 0.241217 L-Aspartate [cytosol] + 54.1613 ATP [cytosol] + 0.00520851 Calcium [cytosol] + 0.00520851 Chloride [cytosol] + 0.000576388 Coenzyme A [cytosol] + 0.000100067 Co2+ [cytosol] + 0.133598 CTP [cytosol] + 0.000709478 Cu2+ [cytosol] + 0.0916417 L-Cysteine [cytosol] + 0.0261836 DATP [cytosol] + 0.0270352 DCTP [cytosol] + 0.0270352 DGTP [cytosol] + 0.0261836 DTTP [cytosol] + 0.00022315 Flavin adenine dinucleotide oxidized [cytosol] + 0.00671952 Fe2+ [cytosol] + 0.00781326 Fe3+ [cytosol] + 0.263337 L-Glutamine [cytosol] + 0.263337 L-Glutamate [cytosol] + 0.613051 Glycine [cytosol] + 0.215241 GTP [cytosol] + 48.6343 H2O [cytosol] + 0.0948018 L-Histidine [cytosol] + 0.290725 L-Isoleucine [cytosol] + 0.195325 Potassium [cytosol] + 0.0194691 KDO(2)-lipid IV(A) [periplasm] + 0.450835 L-Leucine [cytosol] + 0.343392 L-Lysine [cytosol] + 0.15379 L-Methionine [cytosol] + 0.00868085 Magnesium [cytosol] + 0.00022315 5,10-Methylenetetrahydrofolate [cytosol] + 0.000691466 Mn2+ [cytosol] + 0.000100067 Menaquinol 8 [cytosol] + 0.0139034 Two disacharide linked murein units, pentapeptide crosslinked tetrapeptide (A2pm->D-ala) (middle of chain) [periplasm] + 0.00183223 Nicotinamide adenine dinucleotide [cytosol] + 0.000447301 Nicotinamide adenine dinucleotide phosphate [cytosol] + 0.01788 Phosphatidylethanolamine (dihexadecanoyl, n-C16:0) [cytosol] + 0.045977 Phosphatidylethanolamine (dihexadecanoyl, n-C16:0) [periplasm] + 0.0541905 Phosphatidylethanolamine (dihexadec-9enoyl, n-C16:1) [cytosol] + 0.0210742 Phosphatidylethanolamine (dihexadec-9enoyl, n-C16:1) [periplasm] + 0.18539 L-Phenylalanine [cytosol] + 0.00022315 Protoheme [cytosol] + 0.221204 L-Proline [cytosol] + 0.00022315 Pyridoxal 5'-phosphate [cytosol] + 0.00022315 Riboflavin [cytosol] + 0.215937 L-Serine [cytosol] + 0.00022315 Siroheme [cytosol] + 0.00434092 Sulfate [cytosol] + 0.00022315 5,6,7,8-Tetrahydrofolate [cytosol] + 0.00022315 Thiamine diphosphate [cytosol] + 0.253858 L-Threonine [cytosol] + 0.0568813 L-Tryptophan [cytosol] + 0.137989 L-Tyrosine [cytosol] + 0.144201 UTP [cytosol] + 0.423447 L-Valine [cytosol] + 0.00034123 Zinc [cytosol] => 53.9864 ADP [cytosol] + 53.9864 H+ [cytosol] + 53.982 Phosphate [cytosol] + 0.774424 Diphosphate [cytosol]